AGORA2 Pseudomonas aeruginosa DQ8: Arginine and proline metabolism
Organism: Pseudomonas aeruginosa DQ8
50 reactions and 89 genes.
Reactions are grouped by the subsystem they have in other AGORA2 strains.

1. trans-4-Hydroxy-L-proline 2-epimerase (4HPROI), EC 5.1.1.8
   trans-4-hydroxy-L-proline <=> cis-4-Hydroxy-D-proline  (cytoplasm)
   Genes: B350_RS0100250 or WP_019395804.1
   MetaNetX MNXR85052

2. cis-4-Hydroxy-D-proline:oxygen oxidoreductase (deaminating) (4HPROOX), EC 1.4.3.3
   cis-4-Hydroxy-D-proline + O2 => 1-Pyrroline-4-hydroxy-2-carboxylate + Hydrogen peroxide + H+  (cytoplasm)
   Genes: B350_RS0100255
   MetaNetX MNXR5468

3. 1-Pyrroline-4-hydroxy-2-carboxylate aminohydrolase (decyclizing) (1P4H2CBXLAH), EC 3.5.4.22
   1-Pyrroline-4-hydroxy-2-carboxylate + H2O + H+ <=> 2,5-Dioxopentanoate + Ammonium  (cytoplasm)
   Genes: B350_RS0100330 or B350_RS0129890
   MetaNetX MNXR93752

4. 5-deoxyadenosine nuclosidase (5DOAN)
   5-Deoxyadenosine + H2O => 5-deoxyribose + Adenine  (cytoplasm)

5. Trans-aconitate methyltransferase (ACONMT), EC 2.1.1.144
   trans-Aconitate + S-Adenosyl-L-methionine => E-3-carboxy-2-pentenedioate 6-methyl ester + S-Adenosyl-L-homocysteine  (cytoplasm)
   Genes: B350_RS0114795 or WP_003158148.1
   MetaNetX MNXR441

6. S-Adenosyl-L-methionine:[myelin-basic-protein]-arginine N-omega methyltransferase (MBPAOMT)
   S-Adenosyl-L-methionine + [Myeline basic protein] L-arginine <=> S-Adenosyl-L-homocysteine + H+ + [Myeline basic protein] N(omega)-methyl-L-arginine  (cytoplasm)
   Genes: WP_003113602.1

7. acetylornithine transaminase (ACOTA), EC 2.6.1.11
   N(2)-acetyl-L-ornithine + 2-Oxoglutarate <=> 2-acetamido-5-oxopentanoate + L-glutamate  (cytoplasm)
   Genes: 1211113.3.2419_7.peg
   MetaNetX MNXR30610

8. glutamate 5-kinase (GLU5K), EC 2.7.2.11
   ATP + L-glutamate => ADP + L-Glutamate 5-phosphate  (cytoplasm)
   Genes: 1211113.3.2210.peg
   MetaNetX MNXR32778

9. Glutamate-5-semialdehyde dehydrogenase, reversible (G5SDr), EC 1.2.1.41
   L-Glutamate 5-phosphate + H+ + NADPH <=> L-Glutamate 5-semialdehyde + NADP+ + phosphate  (cytoplasm)
   Genes: 1211113.3.5689.peg
   MetaNetX MNXR2454

10. L-Ornithine:2-oxo-acid aminotransferase (ORNOAAT)
   2-Oxocarboxylate + Ornithine <=> L-Glutamate 5-semialdehyde + H+ + L-2-Amino acid  (cytoplasm)
   Genes: WP_003119344.1

11. L-ornithine:2-oxoglutarate aminotransferase (ORNAT)
   2-Oxoglutarate + Ornithine <=> 3,4-Dihydro-2H-Pyrrole-2-carboxylate + L-glutamate + H2O + H+  (cytoplasm)
   Genes: WP_003119344.1

12. ornithine transacetylase (ORNTAC), EC 2.3.1.35
   N(2)-acetyl-L-ornithine + L-glutamate <=> N-acetyl-L-glutamate(2-) + Ornithine  (cytoplasm)
   Genes: 1211113.3.5139_17.peg or 1211113.3.961_17.peg
   MetaNetX MNXR32051

13. acetylglutamate kinase (ACGK), EC 2.7.2.8
   N-acetyl-L-glutamate(2-) + ATP => N-acetyl-L-gamma-glutamyl phosphate(3-) + ADP  (cytoplasm)
   Genes: 1211113.3.3923_19_1.peg
   MetaNetX MNXR382

14. L-Arginine:glycine amidinotransferase (ARGAMDTR)
   4-Aminobutanoate + L-arginine <=> 4-Guanidinobutanoate + Ornithine  (cytoplasm)
   Genes: B350_RS0130300 or WP_003090868.1

15. 4-Guanidinobutanoate amidinohydrolase (4GBTAH)
   4-Guanidinobutanoate + H2O <=> 4-Aminobutanoate + Urea  (cytoplasm)
   Genes: B350_RS0121910 or WP_019396480.1

16. urease (UREA), EC 3.5.1.5
   H2O + 2 H+ + Urea => CO2 + 2 Ammonium  (cytoplasm)
   Genes: (B350_RS0127130 and B350_RS0127145 and B350_RS0127140) or (B350_RS0127125 and (B350_RS0127265 or WP_003095528.1) and (B350_RS0127270 or WP_003095530.1) and (WP_003095526.1 or B350_RS0127260)) or B350_RS0132275
   MetaNetX MNXR84402

17. ornithine cyclodeaminase (ORNCD), EC 4.3.1.12
   Ornithine => Ammonium + L-proline  (cytoplasm)
   Genes: 1211113.3.5270.peg
   MetaNetX MNXR83536

18. L-ProlineNADP+ 5-oxidoreductase (P5CRyr), EC 1.5.1.2
   NADP+ + L-proline <=> 1-Pyrroline-5-carboxylate + 2 H+ + NADPH  (cytoplasm)
   Genes: WP_003084546.1 or B350_RS0127715
   MetaNetX MNXR7299

19. L-ProlineNAD+ 5-Oxidoreductase (PRO1x), EC 1.5.1.2, 1.5.99.8
   NAD+ + L-proline => 1-Pyrroline-5-carboxylate + 2 H+ + NADH  (cytoplasm)
   Genes: WP_003084546.1 or B350_RS0127715
   Rhea 14108; KEGG R01248; MetaNetX MNXR102303

20. Proline Dehydrogenase (PROD2), EC 1.5.-.-, 1.5.99.8
   FAD + L-proline => 1-Pyrroline-5-carboxylate + FADH2 + H+  (cytoplasm)
   Genes: B350_RS0132345
   KEGG R10507; MetaNetX MNXR103187

21. proline racemase (PROLR), EC 5.1.1.4
   L-proline <=> D-proline  (cytoplasm)
   Genes: B350_RS0100250
   MetaNetX MNXR5681

22. ornithine transaminase (ORNTA), EC 2.6.1.13
   2-Oxoglutarate + Ornithine => L-Glutamate 5-semialdehyde + L-glutamate  (cytoplasm)
   Genes: WP_003119344.1
   MetaNetX MNXR32050

23. Adenosylmethionine Decarboxylase (ADMDC), EC 4.1.1.50
   S-Adenosyl-L-methionine + H+ => S-Adenosylmethioninamine + CO2  (cytoplasm)
   Genes: B350_RS0112465 or B350_RS0109190
   Rhea 15984; KEGG R00178; MetaNetX MNXR95455

24. allophanate hydrolase (ALPHNH), EC 3.5.1.54
   Allophanate + H2O + 3 H+ => 2 CO2 + 2 Ammonium  (cytoplasm)
   Genes: WP_003103323.1 or WP_003084819.1 or WP_003116236.1 or ((B350_RS0115670 or B350_RS0121620) and (B350_RS0115665 or B350_RS0121615 or B350_RS0121140))
   MetaNetX MNXR81667

25. amidase (AMID), EC 3.5.1.4
   4-Guanidinobutanamide + H2O => 4-Guanidinobutanoate + Ammonium  (cytoplasm)
   Genes: B350_RS0130135 or B350_RS0125340 or B350_RS0110215
   MetaNetX MNXR81677

26. amidase (AMID2), EC 3.5.1.4
   H2O + 2-Phenylacetamide => Ammonium + phenylacetate  (cytoplasm)
   Genes: B350_RS0110215 or B350_RS0125340 or B350_RS0130135
   MetaNetX MNXR81678

27. amidase (AMID4), EC 3.5.1.4
   Acetamide + H2O => Acetate + Ammonium  (cytoplasm)
   Genes: B350_RS0125340 or B350_RS0130135 or B350_RS0110215
   MetaNetX MNXR81680

28. amidase (AMID5), EC 3.5.1.4
   Acrylamide + H2O => acrylate + Ammonium  (cytoplasm)
   Genes: B350_RS0125340 or B350_RS0130135 or B350_RS0110215
   MetaNetX MNXR81681

29. Arginine deiminase (ARGDA), EC 3.5.3.6
   L-arginine + H2O => L-citrulline + Ammonium  (cytoplasm)
   Genes: B350_RS0119625 or WP_003100029.1 or B350_RS0119625 or WP_003100029.1
   MetaNetX MNXR81722

30. arginine decarboxylase (ARGDC), EC 4.1.1.19
   L-arginine + H+ => agmatinium(2+) + CO2  (cytoplasm)
   Genes: B350_RS0126995 or WP_003121112.1
   MetaNetX MNXR778

31. Agmantine deiminase (AGMD), EC 3.5.3.12
   agmatinium(2+) + H2O => N-Carbamoylputrescine + Ammonium  (cytoplasm)
   Genes: WP_003118139.1 or B350_RS0132270
   MetaNetX MNXR81576

32. agmatinase (AGMT), EC 3.5.3.11
   agmatinium(2+) + H2O => Putrescine + Urea  (cytoplasm)
   Genes: WP_003082966.1 or WP_003104498.1
   MetaNetX MNXR558

33. Spermidine:putrescine 4-aminobutyltransferase (PSCNABT)
   Putrescine + Spermidine <=> trimethylenediaminium + Homospermidine  (cytoplasm)
   Genes: WP_003116143.1

34. Arginine racemase (ARGR)
   L-arginine <=> D-arginine  (cytoplasm)
   Genes: B350_RS0123850 or B350_RS0130625 or B350_RS0101650

35. Arginine succinyltransferase (AST), EC 2.3.1.109
   L-arginine + Succinyl-CoA => CoA + H+ + N2-Succinyl-L-arginine  (cytoplasm)
   Genes: B350_RS0118995
   MetaNetX MNXR879

36. Succinylarginine dihydrolase (SADH), EC 2.6.1.69
   2 H2O + 2 H+ + N2-Succinyl-L-arginine => CO2 + 2 Ammonium + N2-Succinyl-L-ornithine  (cytoplasm)
   Genes: WP_003085956.1 or B350_RS0119005 or WP_003100029.1 or B350_RS0119625
   MetaNetX MNXR84149

37. Succinylornithine transaminase (SOTA), EC 2.6.1.81
   2-Oxoglutarate + N2-Succinyl-L-ornithine => L-glutamate + N2-Succinyl-L-glutamate 5-semialdehyde  (cytoplasm)
   Genes: B350_RS0118985
   MetaNetX MNXR32423

38. Succinylglutamic semialdehyde dehydrogenase (SGSAD), EC 1.2.1.71
   H2O + NAD+ + N2-Succinyl-L-glutamate 5-semialdehyde => 2 H+ + NADH + N2-Succinyl-L-glutamate  (cytoplasm)
   Genes: B350_RS0119000
   MetaNetX MNXR4831

39. Succinylglutamate desuccinylase (SGDS), EC 3.5.1.96
   H2O + N2-Succinyl-L-glutamate => L-glutamate + Succinate  (cytoplasm)
   Genes: B350_RS0119015 or WP_003112605.1 or B350_RS0119015 or WP_003112605.1
   MetaNetX MNXR32394

40. Carbamate kinase (CBMKr), EC 2.7.2.2
   ATP + CO2 + Ammonium <=> ADP + Carbamoyl phosphate + 2 H+  (cytoplasm)
   Genes: WP_003100033.1 or B350_RS0119635
   MetaNetX MNXR81878

41. N-acetylornithine carbamoyltransferase (ACOCT), EC 2.1.3.9
   N(2)-acetyl-L-ornithine + Carbamoyl phosphate => N-Acetyl-L-citrulline + phosphate  (cytoplasm)
   Genes: WP_003101598.1 or B350_RS0112995
   MetaNetX MNXR8742

42. Creatinine iminohydrolase (CRTNIH)
   creatinine + H2O + H+ <=> N-Methylhydantoin + Ammonium  (cytoplasm)
   Genes: B350_RS0129935 or B350_RS0129900 or WP_003110510.1

43. L-Erythro-4-Hydroxyglutamate:2-Oxoglutarate Aminotransferase (EHGLAT), EC 2.6.1.1
   2-Oxoglutarate + erythro-4-hydroxy-L-glutamate(1-) => 4-hydroxy-2-oxoglutarate(2-) + L-glutamate  (cytoplasm)
   Genes: B350_RS0123425 or B350_RS0114120 or WP_003104588.1 or B350_RS0118860 or B350_RS0121335
   MetaNetX MNXR33771

44. 2-dehydro-3-deoxy-phosphogluconate aldolase (DDPGA), EC 4.1.2.14
   4-hydroxy-2-oxoglutarate(2-) <=> glyoxylate + Pyruvate  (cytoplasm)
   Genes: ((B350_RS0132020 or B350_RS0106295) and (B350_RS0106295 or B350_RS0132020)) or B350_RS0106295 or B350_RS0132020
   MetaNetX MNXR1487

45. gamma-glutamyl-gamma aminobutyric acid dehydrogenase (GGGABADr), EC 1.2.1.-
   gamma-glutamyl-gamma-butyraldehyde + H2O + NADP+ <=> gamma-glutamyl-gamma aminobutyric acid + 2 H+ + NADPH  (cytoplasm)
   Genes: B350_RS0118325 or B350_RS0132090 or WP_010793225.1 or WP_003111187.1
   MetaNetX MNXR2598

46. Gamma-glutamyl-gamma aminobutyric acid dehydrogenase, NAD (GGGABARr), EC 1.2.1.-
   gamma-glutamyl-gamma-butyraldehyde + H2O + NAD+ <=> gamma-glutamyl-gamma aminobutyric acid + 2 H+ + NADH  (cytoplasm)
   Genes: WP_003111187.1 or B350_RS0118325 or WP_010793225.1 or B350_RS0132090
   MetaNetX MNXR85589

47. 5-Methylthioadenosine Phosphorylase (MTAP), EC 2.4.2.28
   5-Methylthioadenosine + phosphate => 5-Methylthio-5-deoxy-D-ribose 1-phosphate + Adenine  (cytoplasm)
   Genes: WP_019395717.1
   Rhea 11855; KEGG R01402; MetaNetX MNXR101745

48. 5-Methylthioribose-1-Phosphate Isomerase (MTRI), EC 5.3.1.23
   5-Methylthio-5-deoxy-D-ribose 1-phosphate <=> 5-Methylthio-5-deoxy-D-ribulose 1-phosphate  (cytoplasm)
   Genes: WP_003091449.1 or B350_RS0106235
   Rhea 19992; KEGG R04420; MetaNetX MNXR101759

49. 5-Methylthio-5-Deoxy-D-Ribulose 1-Phosphate Dehydratase (MDRPD), EC 4.2.1.109
   5-Methylthio-5-deoxy-D-ribulose 1-phosphate => 2,3-diketo-5-methylthio-1-phosphopentane + H2O  (cytoplasm)
   Genes: WP_003087655.1 or B350_RS0123570
   Rhea 15552; KEGG R07392; MetaNetX MNXR101445

50. Proline dehydrogenase (trans-4-Hydroxy-L-proline) (PROD3), EC 1.5.99.8
   trans-4-hydroxy-L-proline + FAD <=> L-1-Pyrroline-3-hydroxy-5-carboxylate + FADH2 + H+  (cytoplasm)
   Genes: B350_RS0132345
   MetaNetX MNXR85051